Transport, Inner Membrane in an organism or community that the file does not name
Subsystem of GCF_000311745_Av (hariszaf/metabolic_toy_model), a genome-scale metabolic model of an organism or community that the file does not name. It holds 95 reactions and 27 genes.
The model file names no subsystems; reactions are grouped by the subsystem or pathway that their identifiers have in BiGG, VMH, KEGG or MetaCyc, so a group may be only a fragment of its pathway.

1. 1,2 diacylglycerol transport via flipping (periplasm to cytoplasm, n-C12:0) (12DGR120tipp)
   1,2-Diacyl-sn-glycerol (didodecanoyl, n-C12:0) [periplasm] → 1,2-Diacyl-sn-glycerol (didodecanoyl, n-C12:0) [cytosol]

2. 1,2 diacylglycerol transport via flipping (periplasm to cytoplasm, n-C14:0) (12DGR140tipp)
   1,2-Diacyl-sn-glycerol (ditetradecanoyl, n-C14:0) [periplasm] → 1,2-Diacyl-sn-glycerol (ditetradecanoyl, n-C14:0) [cytosol]

3. 1,2 diacylglycerol transport via flipping (periplasm to cytoplasm, n-C14:1) (12DGR141tipp)
   1,2-Diacyl-sn-glycerol (ditetradec-7-enoyl, n-C14:1) [periplasm] → 1,2-Diacyl-sn-glycerol (ditetradec-7-enoyl, n-C14:1) [cytosol]

4. 1,2 diacylglycerol transport via flipping (periplasm to cytoplasm, n-C16:0) (12DGR160tipp)
   1,2-Diacyl-sn-glycerol (dihexadecanoyl, n-C16:0) [periplasm] → 1,2-Diacyl-sn-glycerol (dihexadecanoyl, n-C16:0) [cytosol]

5. 1,2 diacylglycerol transport via flipping (periplasm to cytoplasm, n-C16:1) (12DGR161tipp)
   1,2-Diacyl-sn-glycerol (dihexadec-9-enoyl, n-C16:1) [periplasm] → 1,2-Diacyl-sn-glycerol (dihexadec-9-enoyl, n-C16:1) [cytosol]

6. 1,2 diacylglycerol transport via flipping (periplasm to cytoplasm, n-C18:0) (12DGR180tipp)
   1,2-Diacyl-sn-glycerol (dioctadecanoyl, n-C18:0) [periplasm] → 1,2-Diacyl-sn-glycerol (dioctadecanoyl, n-C18:0) [cytosol]

7. 1,2 diacylglycerol transport via flipping (periplasm to cytoplasm, n-C18:1) (12DGR181tipp)
   1,2-Diacyl-sn-glycerol (dioctadec-11-enoyl, n-C18:1) [periplasm] → 1,2-Diacyl-sn-glycerol (dioctadec-11-enoyl, n-C18:1) [cytosol]

8. 2 5 diketo D gluconate transport via proton symport  reversible  periplasm (25DKGLCNt2rpp)
   2,5-diketo-D-gluconate [periplasm] + H+ [periplasm] → 2,5-diketo-D-gluconate [cytosol] + H+ [cytosol]

9. 2-Acyl-sn-glycero-3-phosphoethanolamine (n-C12:0) transporter via facilitated diffusion (periplasm) (2AGPE120tipp)
   2-Acyl-sn-glycero-3-phosphoethanolamine (n-C12:0) [periplasm] → 2-Acyl-sn-glycero-3-phosphoethanolamine (n-C12:0) [cytosol]

10. 2-Acyl-sn-glycero-3-phosphoethanolamine (n-C14:1) transporter via facilitated diffusion (periplasm) (2AGPE141tipp)
   2-Acyl-sn-glycero-3-phosphoethanolamine (n-C14:1) [periplasm] → 2-Acyl-sn-glycero-3-phosphoethanolamine (n-C14:1) [cytosol]

11. 2-Acyl-sn-glycero-3-phosphoethanolamine (n-C16:1) transporter via facilitated diffusion (periplasm) (2AGPE161tipp)
   2-Acyl-sn-glycero-3-phosphoethanolamine (n-C16:1) [periplasm] → 2-Acyl-sn-glycero-3-phosphoethanolamine (n-C16:1) [cytosol]

12. 2-Acyl-sn-glycero-3-phosphoglycerol (n-C12:0) transporter via facilitated diffusion (periplasm) (2AGPG120tipp)
   2-Acyl-sn-glycero-3-phosphoglycerol (n-C12:0) [periplasm] → 2-Acyl-sn-glycero-3-phosphoglycerol (n-C12:0) [cytosol]

13. 2-Acyl-sn-glycero-3-phosphoglycerol (n-C14:0) transporter via facilitated diffusion (periplasm) (2AGPG140tipp)
   2-Acyl-sn-glycero-3-phosphoglycerol (n-C14:0) [periplasm] → 2-Acyl-sn-glycero-3-phosphoglycerol (n-C14:0) [cytosol]

14. 2-Acyl-sn-glycero-3-phosphoglycerol (n-C14:1) transporter via facilitated diffusion (periplasm) (2AGPG141tipp)
   2-Acyl-sn-glycero-3-phosphoglycerol (n-C14:1) [periplasm] → 2-Acyl-sn-glycero-3-phosphoglycerol (n-C14:1) [cytosol]

15. 2-Acyl-sn-glycero-3-phosphoglycerol (n-C16:0) transporter via facilitated diffusion (periplasm) (2AGPG160tipp)
   2-Acyl-sn-glycero-3-phosphoglycerol (n-C16:0) [periplasm] → 2-Acyl-sn-glycero-3-phosphoglycerol (n-C16:0) [cytosol]

16. 2-Acyl-sn-glycero-3-phosphoglycerol (n-C16:1) transporter via facilitated diffusion (periplasm) (2AGPG161tipp)
   2-Acyl-sn-glycero-3-phosphoglycerol (n-C16:1) [periplasm] → 2-Acyl-sn-glycero-3-phosphoglycerol (n-C16:1) [cytosol]

17. 2-Acyl-sn-glycero-3-phosphoglycerol (n-C18:0) transporter via facilitated diffusion (periplasm) (2AGPG180tipp)
   2-Acyl-sn-glycero-3-phosphoglycerol (n-C18:0) [periplasm] → 2-Acyl-sn-glycero-3-phosphoglycerol (n-C18:0) [cytosol]

18. 2-Acyl-sn-glycero-3-phosphoglycerol (n-C18:1) transporter via facilitated diffusion (periplasm) (2AGPG181tipp)
   2-Acyl-sn-glycero-3-phosphoglycerol (n-C18:1) [periplasm] → 2-Acyl-sn-glycero-3-phosphoglycerol (n-C18:1) [cytosol]

19. 2 ketogluconate transporter (2DHGLCNkt_tpp)
   2-Dehydro-D-gluconate [periplasm] + H+ [periplasm] → 2-Dehydro-D-gluconate [cytosol] + H+ [cytosol]

20. N-Acetyl-D-glucosamine transport via PEP:Pyr PTS  (periplasm) (ACGAptspp)
   N-Acetyl-D-glucosamine [periplasm] + Phosphoenolpyruvate [cytosol] → N-Acetyl-D-glucosamine 6-phosphate [cytosol] + Pyruvate [cytosol]
   Genes: NZ_HE978531_1_436

21. N-acetylmuramate transport via PEP:Pyr PTS (periplasm) (ACMUMptspp)
   N-Acetylmuramate [periplasm] + Phosphoenolpyruvate [cytosol] → N-acetylmuramate 6-phosphate [cytosol] + Pyruvate [cytosol]
   Genes: NZ_HE978531_1_436

22. Adenine transport via proton symport (reversible) (periplasm) (ADEt2rpp)
   Adenine [periplasm] + H+ [periplasm] → Adenine [cytosol] + H+ [cytosol]
   Genes: NZ_HE978531_1_1048

23. D-alanyl-D-alanine (DalaDala) transport via ABC system (periplasm) (ALAALAabcpp)
   D-Alanyl-D-alanine [periplasm] + ATP [cytosol] + H2O [cytosol] → ADP [cytosol] + D-Alanyl-D-alanine [cytosol] + H+ [cytosol] + Phosphate [cytosol]
   Genes: NZ_HE978531_1_683 or NZ_HE978531_1_684 or (NZ_HE978531_1_1106 and NZ_HE978531_1_683)

24. L-aspartate transport in via proton symport (periplasm) (ASPt2pp)
   L-Aspartate [periplasm] + H+ [periplasm] → L-Aspartate [cytosol] + H+ [cytosol]
   Genes: NZ_HE978531_1_845

25. L-aspartate uptake via facillitated diffusion (ASPtpp)
   L-Aspartate [periplasm] ⇌ L-Aspartate [cytosol]

26. L-Cysteinylglycine (Cys-Gly) transport via ABC system (periplasm) (CGLYabcpp)
   ATP [cytosol] + Cys Gly [periplasm] + H2O [cytosol] → ADP [cytosol] + Cys Gly [cytosol] + H+ [cytosol] + Phosphate [cytosol]
   Genes: NZ_HE978531_1_683 or (NZ_HE978531_1_1106 and NZ_HE978531_1_683)

27. Chitobiose transport via PEP:Pyr PTS (periplasm) (CHTBSptspp)
   N,N'-diacetylchitobiose [periplasm] + Phosphoenolpyruvate [cytosol] → Diacetylchitobiose-6-phosphate [cytosol] + Pyruvate [cytosol]
   Genes: NZ_HE978531_1_436

28. CO2 transporter via diffusion (periplasm) (CO2tpp)
   CO2 [periplasm] ⇌ CO2 [cytosol]
   Genes: none (spontaneous)

29. L-carnitine transport via ABC system (periplasm) (CRNabcpp)
   ATP [cytosol] + L-Carnitine [periplasm] + H2O [cytosol] → ADP [cytosol] + L-Carnitine [cytosol] + H+ [cytosol] + Phosphate [cytosol]
   Genes: NZ_HE978532_1_243

30. Copper transport via ABC system (periplasm) (CUabcpp), EC 3.6.3.4
   ATP [cytosol] + Copper [periplasm] + H2O [cytosol] → ADP [cytosol] + Copper [cytosol] + H+ [cytosol] + Phosphate [cytosol]
   Genes: NZ_HE978531_1_842

31. Cytidine transport in via proton symport (periplasm) (CYTDt2pp)
   Cytidine [periplasm] + H+ [periplasm] → Cytidine [cytosol] + H+ [cytosol]

32. D-alanine transport via ABC peptide transporter (DALAabcpp)
   D-Alanine [periplasm] + ATP [cytosol] + H2O [cytosol] → ADP [cytosol] + D-Alanine [cytosol] + H+ [cytosol] + Phosphate [cytosol]
   Genes: NZ_HE978531_1_900 and NZ_HE978531_1_902

33. M-diaminopimelic acid ABC transport (periplasm) (DAPabcpp)
   Meso-2,6-Diaminoheptanedioate [periplasm] + ATP [cytosol] + H2O [cytosol] → Meso-2,6-Diaminoheptanedioate [cytosol] + ADP [cytosol] + H+ [cytosol] + Phosphate [cytosol]

34. Fatty-acid--CoA ligase (pentanoate / valerate transport via vectoral Co-A coupling) (FACOAL50t2pp)
   ATP [cytosol] + CoA [cytosol] + H+ [periplasm] + Pentanoate [periplasm] → AMP [cytosol] + H+ [cytosol] + Diphosphate [cytosol] + Pentanoyl-CoA [cytosol]

35. Fructose transport via PEP:Pyr PTS (f6p generating) (periplasm) (FRUpts2pp)
   D-Fructose [periplasm] + Phosphoenolpyruvate [cytosol] → D-Fructose 6-phosphate [cytosol] + Pyruvate [cytosol]
   Genes: NZ_HE978531_1_436

36. D-fructose transport via PEP:Pyr PTS (periplasm) (FRUptspp)
   D-Fructose [periplasm] + Phosphoenolpyruvate [cytosol] → D-Fructose 1-phosphate [cytosol] + Pyruvate [cytosol]
   Genes: NZ_HE978531_1_436

37. Sn-glycerol-3-phosphoethanolamine transport via ABC system (periplasm) (G3PEabcpp)
   ATP [cytosol] + Sn-Glycero-3-phosphoethanolamine [periplasm] + H2O [cytosol] → ADP [cytosol] + Sn-Glycero-3-phosphoethanolamine [cytosol] + H+ [cytosol] + Phosphate [cytosol]
   Genes: NZ_HE978532_1_140 or (NZ_HE978532_1_136 and NZ_HE978532_1_140)

38. Sn-glycerol-3-phosphoglycerol transport via ABC system (periplasm) (G3PGabcpp)
   ATP [cytosol] + Glycerophosphoglycerol [periplasm] + H2O [cytosol] → ADP [cytosol] + Glycerophosphoglycerol [cytosol] + H+ [cytosol] + Phosphate [cytosol]
   Genes: NZ_HE978532_1_140 or (NZ_HE978532_1_136 and NZ_HE978532_1_140)

39. Sn-glycerol-3-phosphoserine transport via ABC system (periplasm) (G3PSabcpp)
   ATP [cytosol] + Glycerophosphoserine [periplasm] + H2O [cytosol] → ADP [cytosol] + Glycerophosphoserine [cytosol] + H+ [cytosol] + Phosphate [cytosol]
   Genes: NZ_HE978532_1_140 or (NZ_HE978532_1_136 and NZ_HE978532_1_140)

40. D-gluconate transport via proton symport, reversible (periplasm) (GLCNt2rpp)
   D-Gluconate [periplasm] + H+ [periplasm] → D-Gluconate [cytosol] + H+ [cytosol]
   Genes: NZ_HE978533_1_82

41. D-glucose transport via ABC system (periplasm) (GLCabcpp), EC 3.6.3.17
   ATP [cytosol] + D-Glucose [periplasm] + H2O [cytosol] → ADP [cytosol] + D-Glucose [cytosol] + H+ [cytosol] + Phosphate [cytosol]
   Genes: NZ_HE978531_1_1096 or NZ_HE978532_1_125

42. D-glucose transport via PEP:Pyr PTS (periplasm) (GLCptspp)
   D-Glucose [periplasm] + Phosphoenolpyruvate [cytosol] → D-Glucose 6-phosphate [cytosol] + Pyruvate [cytosol]
   Genes: NZ_HE978531_1_436

43. L-glutamate transport via proton symport, reversible (periplasm) (GLUt2rpp)
   L-Glutamate [periplasm] + H+ [periplasm] → L-Glutamate [cytosol] + H+ [cytosol]
   Genes: NZ_HE978531_1_845

44. Glycine betaine transport via proton antiport (periplasm) (GLYBt3pp)
   Glycine betaine [cytosol] + H+ [periplasm] → Glycine betaine [periplasm] + H+ [cytosol]

45. Sn-Glycerol 3-phosphate transport via ABC system (periplasm) (GLYC3Pabcpp), EC 3.6.3.20
   ATP [cytosol] + Glycerol 3-phosphate [periplasm] + H2O [cytosol] → ADP [cytosol] + Glycerol 3-phosphate [cytosol] + H+ [cytosol] + Phosphate [cytosol]
   Genes: NZ_HE978532_1_140 or (NZ_HE978532_1_136 and NZ_HE978532_1_140)

46. Glycerol transport via channel (periplasm) (GLYCtpp)
   Glycerol [cytosol] ⇌ Glycerol [periplasm]
   Genes: none (spontaneous)

47. Glutathione export via ABC system (cytoplasm to periplasm) (GTHRDabc2pp)
   ATP [cytosol] + Reduced glutathione [cytosol] + H2O [cytosol] → ADP [cytosol] + Reduced glutathione [periplasm] + H+ [cytosol] + Phosphate [cytosol]
   Genes: NZ_HE978531_1_361

48. Guanine transport in via proton symport (periplasm) (GUAt2pp)
   Guanine [periplasm] + H+ [periplasm] → Guanine [cytosol] + H+ [cytosol]
   Genes: NZ_HE978531_1_1048

49. H2O transport via diffusion (periplasm) (H2Otpp)
   H2O [periplasm] ⇌ H2O [cytosol]
   Genes: none (spontaneous)

50. Hydrogen transport diffusion (periplasm) (H2tpp)
   Hydrogen [periplasm] ⇌ Hydrogen [cytosol]
   Genes: none (spontaneous)

51. Hypoxanthine transport in via proton symport (periplasm) (HXANt2pp)
   H+ [periplasm] + Hypoxanthine [periplasm] → H+ [cytosol] + Hypoxanthine [cytosol]
   Genes: NZ_HE978531_1_1048

52. Hypoxanthine transport (periplasm) (HYXNtpp)
   Hypoxanthine [periplasm] ⇌ Hypoxanthine [cytosol]

53. L-leucine transport via ABC system (periplasm) (LEUabcpp)
   ATP [cytosol] + H2O [cytosol] + L-Leucine [periplasm] → ADP [cytosol] + H+ [cytosol] + L-Leucine [cytosol] + Phosphate [cytosol]
   Genes: NZ_HE978531_1_900 or NZ_HE978533_1_37 or (NZ_HE978531_1_900 and NZ_HE978531_1_901) or (NZ_HE978531_1_900 and NZ_HE978531_1_902) or (NZ_HE978531_1_900 and NZ_HE978531_1_901 and NZ_HE978531_1_902) or (NZ_HE978531_1_900 and NZ_HE978531_1_901 and NZ_HE978531_1_903)

54. Cytosine transport in via proton symport  periplasm (MCSNtpp)
   5-Methylcytosine [periplasm] + H+ [periplasm] → 5-Methylcytosine [cytosol] + H+ [cytosol]

55. L-methionine transport via ABC system (periplasm) (METabcpp)
   ATP [cytosol] + H2O [cytosol] + L-Methionine [periplasm] → ADP [cytosol] + H+ [cytosol] + L-Methionine [cytosol] + Phosphate [cytosol]
   Genes: NZ_HE978531_1_305 or (NZ_HE978531_1_1120 and NZ_HE978531_1_305) or (NZ_HE978531_1_1121 and NZ_HE978531_1_305) or (NZ_HE978531_1_1122 and NZ_HE978531_1_305)

56. Manganese transport in via permease (no H+) (MN2tipp)
   Manganese [cytosol] → Manganese [periplasm]
   Genes: NZ_HE978531_1_930

57. Phosphatidate transport via ABC system (n-C12:0, periplasm) (PA120abcpp)
   ATP [cytosol] + H2O [cytosol] + 1,2-didodecanoyl-sn-glycerol 3-phosphate [cytosol] → ADP [cytosol] + H+ [cytosol] + 1,2-didodecanoyl-sn-glycerol 3-phosphate [periplasm] + Phosphate [cytosol]
   Genes: NZ_HE978531_1_823

58. Phosphatidate transport via ABC system (n-C14:0, periplasm) (PA140abcpp)
   ATP [cytosol] + H2O [cytosol] + 1,2-ditetradecanoyl-sn-glycerol 3-phosphate [cytosol] → ADP [cytosol] + H+ [cytosol] + 1,2-ditetradecanoyl-sn-glycerol 3-phosphate [periplasm] + Phosphate [cytosol]
   Genes: NZ_HE978531_1_823

59. Phosphatidate transport via ABC system (n-C14:1, periplasm) (PA141abcpp)
   ATP [cytosol] + H2O [cytosol] + 1,2-ditetradec-7-enoyl-sn-glycerol 3-phosphate [cytosol] → ADP [cytosol] + H+ [cytosol] + 1,2-ditetradec-7-enoyl-sn-glycerol 3-phosphate [periplasm] + Phosphate [cytosol]
   Genes: NZ_HE978531_1_823

60. Phosphatidate transport via ABC system (n-C16:0, periplasm) (PA160abcpp)
   ATP [cytosol] + H2O [cytosol] + 1,2-dihexadecanoyl-sn-glycerol 3-phosphate [cytosol] → ADP [cytosol] + H+ [cytosol] + 1,2-dihexadecanoyl-sn-glycerol 3-phosphate [periplasm] + Phosphate [cytosol]
   Genes: NZ_HE978531_1_823

61. Phosphatidate transport via ABC system (n-C16:1, periplasm) (PA161abcpp)
   ATP [cytosol] + H2O [cytosol] + 1,2-dihexadec-9-enoyl-sn-glycerol 3-phosphate [cytosol] → ADP [cytosol] + H+ [cytosol] + 1,2-dihexadec-9-enoyl-sn-glycerol 3-phosphate [periplasm] + Phosphate [cytosol]
   Genes: NZ_HE978531_1_823

62. Phosphatidate transport via ABC system (n-C18:0, periplasm) (PA180abcpp)
   ATP [cytosol] + H2O [cytosol] + 1,2-dioctadecanoyl-sn-glycerol 3-phosphate [cytosol] → ADP [cytosol] + H+ [cytosol] + 1,2-dioctadecanoyl-sn-glycerol 3-phosphate [periplasm] + Phosphate [cytosol]
   Genes: NZ_HE978531_1_823

63. Phosphatidate transport via ABC system (n-C18:1, periplasm) (PA181abcpp)
   ATP [cytosol] + H2O [cytosol] + 1,2-dioctadec-11-enoyl-sn-glycerol 3-phosphate [cytosol] → ADP [cytosol] + H+ [cytosol] + 1,2-dioctadec-11-enoyl-sn-glycerol 3-phosphate [periplasm] + Phosphate [cytosol]
   Genes: NZ_HE978531_1_823

64. Phosphatidylethanolamine transport via ABC system (n-C12:0, periplasm) (PE120abcpp)
   ATP [cytosol] + H2O [cytosol] + Phosphatidylethanolamine (didodecanoyl, n-C12:0) [cytosol] → ADP [cytosol] + H+ [cytosol] + Phosphatidylethanolamine (didodecanoyl, n-C12:0) [periplasm] + Phosphate [cytosol]
   Genes: NZ_HE978531_1_823

65. Phosphatidylethanolamine transport via ABC system (n-C14:1, periplasm) (PE141abcpp)
   ATP [cytosol] + H2O [cytosol] + Phosphatidylethanolamine (ditetradec-7-enoyl, n-C14:1) [cytosol] → ADP [cytosol] + H+ [cytosol] + Phosphatidylethanolamine (ditetradec-7-enoyl, n-C14:1) [periplasm] + Phosphate [cytosol]
   Genes: NZ_HE978531_1_823

66. Phosphatidylethanolamine transport via ABC system (n-C16:1, periplasm) (PE161abcpp)
   ATP [cytosol] + H2O [cytosol] + Phosphatidylethanolamine (dihexadec-9enoyl, n-C16:1) [cytosol] → ADP [cytosol] + H+ [cytosol] + Phosphatidylethanolamine (dihexadec-9enoyl, n-C16:1) [periplasm] + Phosphate [cytosol]
   Genes: NZ_HE978531_1_823

67. Phosphatidylglycerol transport via ABC system (n-C12:0, periplasm) (PG120abcpp)
   ATP [cytosol] + H2O [cytosol] + Phosphatidylglycerol (didodecanoyl, n-C12:0) [cytosol] → ADP [cytosol] + H+ [cytosol] + Phosphatidylglycerol (didodecanoyl, n-C12:0) [periplasm] + Phosphate [cytosol]
   Genes: NZ_HE978531_1_823

68. Phosphatidylglycerol transport via ABC system (n-C14:0, periplasm) (PG140abcpp)
   ATP [cytosol] + H2O [cytosol] + Phosphatidylglycerol (ditetradecanoyl, n-C14:0) [cytosol] → ADP [cytosol] + H+ [cytosol] + Phosphatidylglycerol (ditetradecanoyl, n-C14:0) [periplasm] + Phosphate [cytosol]
   Genes: NZ_HE978531_1_823

69. Phosphatidylglycerol transport via ABC system (n-C14:1, periplasm) (PG141abcpp)
   ATP [cytosol] + H2O [cytosol] + Phosphatidylglycerol (ditetradec-7-enoyl, n-C14:1) [cytosol] → ADP [cytosol] + H+ [cytosol] + Phosphatidylglycerol (ditetradec-7-enoyl, n-C14:1) [periplasm] + Phosphate [cytosol]
   Genes: NZ_HE978531_1_823

70. Phosphatidylglycerol transport via ABC system (n-C16:0, periplasm) (PG160abcpp)
   ATP [cytosol] + H2O [cytosol] + Phosphatidylglycerol (dihexadecanoyl, n-C16:0) [cytosol] → ADP [cytosol] + H+ [cytosol] + Phosphatidylglycerol (dihexadecanoyl, n-C16:0) [periplasm] + Phosphate [cytosol]
   Genes: NZ_HE978531_1_823

71. Phosphatidylglycerol transport via ABC system (n-C16:1, periplasm) (PG161abcpp)
   ATP [cytosol] + H2O [cytosol] + Phosphatidylglycerol (dihexadec-9-enoyl, n-C16:1) [cytosol] → ADP [cytosol] + H+ [cytosol] + Phosphatidylglycerol (dihexadec-9-enoyl, n-C16:1) [periplasm] + Phosphate [cytosol]
   Genes: NZ_HE978531_1_823

72. Phosphatidylglycerol transport via ABC system (n-C18:0, periplasm) (PG180abcpp)
   ATP [cytosol] + H2O [cytosol] + Phosphatidylglycerol (dioctadecanoyl, n-C18:0) [cytosol] → ADP [cytosol] + H+ [cytosol] + Phosphatidylglycerol (dioctadecanoyl, n-C18:0) [periplasm] + Phosphate [cytosol]
   Genes: NZ_HE978531_1_823

73. Phosphatidylglycerol transport via ABC system (n-C18:1, periplasm) (PG181abcpp)
   ATP [cytosol] + H2O [cytosol] + Phosphatidylglycerol (dioctadec-11-enoyl, n-C18:1) [cytosol] → ADP [cytosol] + H+ [cytosol] + Phosphatidylglycerol (dioctadec-11-enoyl, n-C18:1) [periplasm] + Phosphate [cytosol]
   Genes: NZ_HE978531_1_823

74. Phosphatidylglycerophosphate transport via ABC system (n-C12:0, periplasm) (PGP120abcpp)
   ATP [cytosol] + H2O [cytosol] + Phosphatidylglycerophosphate (didodecanoyl, n-C12:0) [cytosol] → ADP [cytosol] + H+ [cytosol] + Phosphatidylglycerophosphate (didodecanoyl, n-C12:0) [periplasm] + Phosphate [cytosol]
   Genes: NZ_HE978531_1_823

75. Phosphatidylglycerophosphate transport via ABC system (n-C14:0, periplasm) (PGP140abcpp)
   ATP [cytosol] + H2O [cytosol] + Phosphatidylglycerophosphate (ditetradecanoyl, n-C14:0) [cytosol] → ADP [cytosol] + H+ [cytosol] + Phosphatidylglycerophosphate (ditetradecanoyl, n-C14:0) [periplasm] + Phosphate [cytosol]
   Genes: NZ_HE978531_1_823

76. Phosphatidylglycerophosphate transport via ABC system (n-C14:1, periplasm) (PGP141abcpp)
   ATP [cytosol] + H2O [cytosol] + Phosphatidylglycerophosphate (ditetradec-7-enoyl, n-C14:1) [cytosol] → ADP [cytosol] + H+ [cytosol] + Phosphatidylglycerophosphate (ditetradec-7-enoyl, n-C14:1) [periplasm] + Phosphate [cytosol]
   Genes: NZ_HE978531_1_823

77. Phosphatidylglycerophosphate transport via ABC system (n-C16:0, periplasm) (PGP160abcpp)
   ATP [cytosol] + H2O [cytosol] + Phosphatidylglycerophosphate (dihexadecanoyl, n-C16:0) [cytosol] → ADP [cytosol] + H+ [cytosol] + Phosphatidylglycerophosphate (dihexadecanoyl, n-C16:0) [periplasm] + Phosphate [cytosol]
   Genes: NZ_HE978531_1_823

78. Phosphatidylglycerophosphate transport via ABC system (n-C16:1, periplasm) (PGP161abcpp)
   ATP [cytosol] + H2O [cytosol] + Phosphatidylglycerophosphate (dihexadec-9-enoyl, n-C16:1) [cytosol] → ADP [cytosol] + H+ [cytosol] + Phosphatidylglycerophosphate (dihexadec-9-enoyl, n-C16:1) [periplasm] + Phosphate [cytosol]
   Genes: NZ_HE978531_1_823

79. Phosphatidylglycerophosphate transport via ABC system (n-C18:0, periplasm) (PGP180abcpp)
   ATP [cytosol] + H2O [cytosol] + Phosphatidylglycerophosphate (dioctadecanoyl, n-C18:0) [cytosol] → ADP [cytosol] + H+ [cytosol] + Phosphatidylglycerophosphate (dioctadecanoyl, n-C18:0) [periplasm] + Phosphate [cytosol]
   Genes: NZ_HE978531_1_823

80. Phosphatidylglycerophosphate transport via ABC system (n-C18:1, periplasm) (PGP181abcpp)
   ATP [cytosol] + H2O [cytosol] + Phosphatidylglycerophosphate (dioctadec-11-enoyl, n-C18:1) [cytosol] → ADP [cytosol] + H+ [cytosol] + Phosphatidylglycerophosphate (dioctadec-11-enoyl, n-C18:1) [periplasm] + Phosphate [cytosol]
   Genes: NZ_HE978531_1_823

81. Phosphate transport in via three Na+ symporter (periplasm) (PIt7ipp)
   3 Sodium [periplasm] + Phosphate [periplasm] → 3 Sodium [cytosol] + Phosphate [cytosol]

82. Inorganic diphosphatase (one proton translocation) (periplasm) (PPA_1pp), EC 3.6.1.1
   H2O [cytosol] + Diphosphate [cytosol] → H+ [periplasm] + 2 Phosphate [cytosol]
   Genes: NZ_HE978532_1_520

83. L-proline transport via ABC system (periplasm) (PROabcpp)
   ATP [cytosol] + H2O [cytosol] + L-Proline [periplasm] → ADP [cytosol] + H+ [cytosol] + Phosphate [cytosol] + L-Proline [cytosol]
   Genes: NZ_HE978532_1_243 or NZ_HE978533_1_37

84. D-ribose transport via ABC system (periplasm) (RIBabcpp), EC 3.6.3.17
   ATP [cytosol] + H2O [cytosol] + D-Ribose [periplasm] → ADP [cytosol] + H+ [cytosol] + Phosphate [cytosol] + D-Ribose [cytosol]
   Genes: NZ_HE978531_1_1096

85. Sucrose transport via PEP:Pyr  (periplasm) (SUCptspp)
   Phosphoenolpyruvate [cytosol] + Sucrose [periplasm] → Pyruvate [cytosol] + Sucrose 6-phosphate [cytosol]
   Genes: NZ_HE978531_1_436

86. Choline transport via ABC system (periplasm) (CHLabcpp)
   ATP [cytosol] + Choline [periplasm] + H2O [cytosol] → ADP [cytosol] + Choline [cytosol] + H+ [cytosol] + Phosphate [cytosol]
   Genes: NZ_HE978532_1_243

87. Choline transport via proton antiport (periplasm) (CHLt3pp)
   Choline [cytosol] + H+ [periplasm] → Choline [periplasm] + H+ [cytosol]

88. L-isoleucine transport via ABC system (periplasm) (ILEabcpp)
   ATP [cytosol] + H2O [cytosol] + L-Isoleucine [periplasm] → ADP [cytosol] + H+ [cytosol] + L-Isoleucine [cytosol] + Phosphate [cytosol]
   Genes: NZ_HE978531_1_900 or (NZ_HE978531_1_900 and NZ_HE978531_1_901) or (NZ_HE978531_1_900 and NZ_HE978531_1_902) or (NZ_HE978531_1_900 and NZ_HE978531_1_901 and NZ_HE978531_1_902) or (NZ_HE978531_1_900 and NZ_HE978531_1_901 and NZ_HE978531_1_903)

89. L-isoleucine transport out via proton antiport (periplasm) (ILEt3pp)
   H+ [periplasm] + L-Isoleucine [cytosol] → H+ [cytosol] + L-Isoleucine [periplasm]

90. L-threonine transport via ABC system (periplasm) (THRabcpp)
   ATP [cytosol] + H2O [cytosol] + L-Threonine [periplasm] → ADP [cytosol] + H+ [cytosol] + Phosphate [cytosol] + L-Threonine [cytosol]
   Genes: (NZ_HE978531_1_900 and NZ_HE978531_1_901) or (NZ_HE978531_1_900 and NZ_HE978531_1_901 and NZ_HE978531_1_902) or (NZ_HE978531_1_900 and NZ_HE978531_1_901 and NZ_HE978531_1_903)

91. L-threonine efflux transport via proton antiport (periplasm) (THRt2pp)
   H+ [periplasm] + L-Threonine [cytosol] → H+ [cytosol] + L-Threonine [periplasm]

92. Uracil transport in via proton symport (periplasm) (URAt2pp)
   H+ [periplasm] + Uracil [periplasm] → H+ [cytosol] + Uracil [cytosol]
   Genes: NZ_HE978531_1_232

93. Uracil export via facillitated diffusion (periplasm) (URAtpp)
   Uracil [cytosol] → Uracil [periplasm]

94. L-valine transport via ABC system (periplasm) (VALabcpp)
   ATP [cytosol] + H2O [cytosol] + L-Valine [periplasm] → ADP [cytosol] + H+ [cytosol] + Phosphate [cytosol] + L-Valine [cytosol]
   Genes: NZ_HE978531_1_900 or (NZ_HE978531_1_900 and NZ_HE978531_1_901) or (NZ_HE978531_1_900 and NZ_HE978531_1_902) or (NZ_HE978531_1_900 and NZ_HE978531_1_901 and NZ_HE978531_1_902) or (NZ_HE978531_1_900 and NZ_HE978531_1_901 and NZ_HE978531_1_903)

95. L-valine transport out via proton antiport (periplasm) (VALt3pp)
   H+ [periplasm] + L-Valine [cytosol] → H+ [cytosol] + L-Valine [periplasm]

Genes: NZ_HE978531_1_436, NZ_HE978531_1_1048, NZ_HE978531_1_683, NZ_HE978531_1_684, NZ_HE978531_1_1106, NZ_HE978531_1_845, NZ_HE978532_1_243, NZ_HE978531_1_842, NZ_HE978531_1_900, NZ_HE978531_1_902, NZ_HE978532_1_140, NZ_HE978532_1_136, NZ_HE978533_1_82, NZ_HE978531_1_1096, NZ_HE978532_1_125, NZ_HE978531_1_361, NZ_HE978531_1_901, NZ_HE978531_1_903, NZ_HE978533_1_37, NZ_HE978531_1_305, NZ_HE978531_1_1120, NZ_HE978531_1_1121, NZ_HE978531_1_1122, NZ_HE978531_1_930, NZ_HE978531_1_823, NZ_HE978532_1_520, NZ_HE978531_1_232